A KEGG organism pathway
Organism: Acinetobacter baumannii AB0057 (Prokaryotes > Bacteria > other Gammaproteobacteria > Acinetobacter)
Derived from the reference map by orthology, which does not show that the pathway is active here.

[Genes]
  AB57_1817: 30S ribosomal protein S1 [K02945]
  AB57_2756: 30S ribosomal protein S2 [K02967]
  AB57_3524: 30S ribosomal protein S3 [K02982]
  AB57_3506: 30S ribosomal protein S4 [K02986]
  AB57_3513: 30S ribosomal protein S5 [K02988]
  AB57_2509: 30S ribosomal protein S6 [K02990]
  AB57_0912: 30S ribosomal protein S7 [K02992]
  AB57_3516: 30S ribosomal protein S8 [K02994]
  AB57_3452: 30S ribosomal protein S9 [K02996]
  AB57_3531: 30S ribosomal protein S10 [K02946]
  AB57_3507: 30S ribosomal protein S11 [K02948]
  AB57_0911: 30S ribosomal protein S12 [K02950]
  AB57_3508: 30S ribosomal protein S13 [K02952]
  AB57_3517: 30S ribosomal protein S14 [K02954]
  AB57_0438: 30S ribosomal protein S15 [K02956]
  AB57_3618: 30S ribosomal protein S16 [K02959]
  AB57_3521: 30S ribosomal protein S17 [K02961]
  AB57_2510: 30S ribosomal protein S18 [K02963]
  AB57_3526: 30S ribosomal protein S19 [K02965]
  AB57_1842: 30S ribosomal protein S20 [K02968]
  AB57_2601: 30S ribosomal protein S21 [K02970]
  AB57_0366: 50S ribosomal protein L1 [K02863]
  rplB (AB57_06560): RplB [K02886]
  AB57_3530: 50S ribosomal protein L3 [K02906]
  AB57_3529: 50S ribosomal protein L4 [K02926]
  AB57_3518: 50S ribosomal protein L5 [K02931]
  AB57_3515: 50S ribosomal protein L6 [K02933]
  AB57_0368: 50S ribosomal protein L7/L12 [K02935]
  AB57_2511: 50S ribosomal protein L9 [K02939]
  AB57_0367: 50S ribosomal protein L10 [K02864]
  AB57_0365: 50S ribosomal protein L11 [K02867]
  AB57_3451: 50S ribosomal protein L13 [K02871]
  AB57_3520: 50S ribosomal protein L14 [K02874]
  AB57_3511: 50S ribosomal protein L15 [K02876]
  AB57_3523: 50S ribosomal protein L16 [K02878]
  AB57_3504: 50S ribosomal protein L17 [K02879]
  AB57_3514: 50S ribosomal protein L18 [K02881]
  AB57_3615: 50S ribosomal protein L19 [K02884]
  AB57_0701: 50S ribosomal protein L20 [K02887]
  AB57_3151: 50S ribosomal protein L21 [K02888]
  AB57_3525: 50S ribosomal protein L22 [K02890]
  AB57_3528: 50S ribosomal protein L23 [K02892]
  AB57_3519: 50S ribosomal protein L24 [K02895]
  AB57_0881: 50S ribosomal protein L25 [K02897]
  AB57_3150: 50S ribosomal protein L27 [K02899]
  AB57_0531: 50S ribosomal protein L28 [K02902]
  AB57_3522: 50S ribosomal protein L29 [K02904]
  AB57_3512: 50S ribosomal protein L30 [K02907]
  AB57_0468: 50S ribosomal protein L31 [K02909]
  AB57_2853: 50S ribosomal protein L31 [K02909]
  AB57_0869: 50S ribosomal protein L32 [K02911]
  AB57_0530: 50S ribosomal protein L33 [K02913]
  AB57_0021: 50S ribosomal protein L34 [K02914]
  AB57_0700: 50S ribosomal protein L35 [K02916]
  AB57_3509: 50S ribosomal protein L36 [K02919]
  AB57_4865: 16S ribosomal RNA [K01977]
  AB57_4867: 16S ribosomal RNA [K01977]
  AB57_4874: 16S ribosomal RNA [K01977]
  AB57_4866: 16S ribosomal RNA [K01977]
  AB57_4869: 16S ribosomal RNA [K01977]
  AB57_4873: 16S ribosomal RNA [K01977]
  AB57_4863: 23S ribosomal RNA [K01980]
  AB57_4872: 23S ribosomal RNA [K01980]
  AB57_4868: 23S ribosomal RNA [K01980]
  AB57_4870: 23S ribosomal RNA [K01980]
  AB57_4871: 23S ribosomal RNA [K01980]
  AB57_4864: 23S ribosomal RNA [K01980]
  rrf (AB57_4875): 5S ribosomal RNA [K01985]
  rrf (AB57_4876): 5S ribosomal RNA [K01985]
  rrf (AB57_4877): 5S ribosomal RNA [K01985]
  rrf (AB57_4878): 5S ribosomal RNA [K01985]
  rrf (AB57_4879): 5S ribosomal RNA [K01985]
  rrf (AB57_4880): 5S ribosomal RNA [K01985]

This pathway is Ribosome - Acinetobacter baumannii AB0057.
KEGG pathway abn03010
Class: Genetic Information Processing > Translation
